Vitamins and Cofactor Biosynthesis in an organism or community that the file does not name
Subsystem of SRR9220004.asm1 (Gibbons-Lab/2021_microbiome_course_data), a genome-scale metabolic model of an organism or community that the file does not name. It holds 7 reactions and 3 genes.
The model file names no subsystems; reactions are grouped by the subsystem or pathway that their identifiers have in BiGG, VMH, KEGG or MetaCyc, so a group may be only a fragment of its pathway.

1. Adenosylcobinamide-phosphate synthase (ADCPS1), EC 6.3.1.10
   Adenosyl-cobyric acid + 1-Aminopropan-2-ol + ATP -> Adenosyl cobinamide + ADP + H+ + Phosphate  (cytosol)
   Genes: k141_18_24

2. Hydroxymethylpyrimidine kinase (CTP) (HMPK2)
   4-Amino-5-hydroxymethyl-2-methylpyrimidine + CTP -> 4-Amino-2-methyl-5-phosphomethylpyrimidine + CDP + H+  (cytosol)
   Genes: k141_15_82

3. Hydroxymethylpyrimidine kinase (UTP) (HMPK3)
   4-Amino-5-hydroxymethyl-2-methylpyrimidine + UTP -> 4-Amino-2-methyl-5-phosphomethylpyrimidine + H+ + UDP  (cytosol)
   Genes: k141_15_82

4. Hydroxymethylpyrimidine kinase (GTP) (HMPK4)
   4-Amino-5-hydroxymethyl-2-methylpyrimidine + GTP -> 4-Amino-2-methyl-5-phosphomethylpyrimidine + GDP + H+  (cytosol)
   Genes: k141_15_82

5. Phosphopantothenate-cysteine ligase (PPNCL), EC 6.3.2.5
   D-4'-Phosphopantothenate + CTP + L-Cysteine -> N-((R)-4-Phosphopantothenoyl)-L-cysteine + CDP + H+ + Phosphate  (cytosol)
   Genes: k141_38_168

6. 5-hydroxybenzimidazole synthase (5HBZIDS2)
   5-amino-1-(5-phospho-D-ribosyl)imidazole -> 5-hydroxybenzimidazole + Formate + Ammonium + Phosphate  (cytosol)

7. 5-hydroxybenzimidazole methyltransferase (5HBZIDMT)
   5-hydroxybenzimidazole + 2 S-Adenosyl-L-methionine + Nicotinamide adenine dinucleotide phosphate - reduced -> 2 S-Adenosyl-L-homocysteine + 5,6-Dimethylbenzimidazole + H2O + H+ + Nicotinamide adenine dinucleotide phosphate  (cytosol)